Valine, leucine and isoleucine biosynthesis in Streptococcus suis (strain 05ZYH33)
Subsystem of Path2Models BMID000000141625, a genome-scale metabolic model of Streptococcus suis (strain 05ZYH33). It holds 24 reactions and 18 genes.
The model assigns no subsystems; reactions are grouped by the KEGG pathway of their KEGG reaction, so a group may be only a fragment of its pathway. Arrows are two-way because the pipeline did not curate directions.

1. R03898 (MNXR15483_i), EC 4.2.1.35
   H2O + citraconate(2-) <-> D-erythro-3-methylmalate(2-)  (intracellular)
   Genes: SSU05_1946 or SSU05_1947

2. (2R,3S)-3-methylmalate:NAD+ oxidoreductase (MNXR14719_i), EC 1.1.1.85, 1.1.1.n5
   NADH(2-) + CO(2) + 2-oxobutanoate <-> D-erythro-3-methylmalate(2-) + NAD(+)  (intracellular)
   Genes: SSU05_1948

3. 3-Isopropylmalate:NAD+ oxidoreductase (MNXR3132_i), EC 1.1.1.85
   H(+) + NADH(2-) + (2S)-2-isopropyl-3-oxosuccinate(2-) <-> NAD(+) + (2R,3S)-3-isopropylmalate(2-)  (intracellular)
   Genes: SSU05_1948 or MetaCyc_GHI8_2008_MONOMER

4. 3-Isopropylmalate hydro-lyase (MNXR3133_i), EC 4.2.1.33
   (2R,3S)-3-isopropylmalate(2-) <-> 2-isopropylmaleate(2-) + H2O  (intracellular)
   Genes: SSU05_1946 or SSU05_1947 or MetaCyc_GHI8_2007_MONOMER or MetaCyc_GHI8_2006_MONOMER

5. 2-Isopropylmalate hydro-lyase (MNXR3134_i), EC 4.2.1.33
   (2S)-2-isopropylmalate(2-) <-> 2-isopropylmaleate(2-) + H2O  (intracellular)
   Genes: SSU05_1946 or SSU05_1947 or MetaCyc_GHI8_2007_MONOMER or MetaCyc_GHI8_2006_MONOMER

6. L-leucine:NAD+ oxidoreductase (deaminating) (MNXR5732_i), EC 1.4.1.9
   H(+) + NADH(2-) + NH4(+) + 4-methyl-2-oxopentanoate <-> L-leucine zwitterion + H2O + NAD(+)  (intracellular)
   Genes: SSU05_0767

7. L-Leucine:2-oxoglutarate aminotransferase (MNXR31792_i), EC 2.6.1.42, 2.6.1.6, 2.6.1.67
   4-methyl-2-oxopentanoate + L-glutamate <-> L-leucine zwitterion + 2-oxoglutarate  (intracellular)
   Genes: SSU05_0767 or MetaCyc_GHI8_827_MONOMER

8. L-Valine:2-oxoglutarate aminotransferase (MNXR32586_i), EC 2.6.1.42, 2.6.1.6
   3-methyl-2-oxobutanoate + L-glutamate <-> L-valine zwitterion + 2-oxoglutarate  (intracellular)
   Genes: SSU05_0767 or SSU05_0349

9. L-Isoleucine:2-oxoglutarate aminotransferase (MNXR31743_i), EC 2.6.1.42, 2.6.1.67
   2-oxoglutarate + L-isoleucine zwitterion <-> (S)-3-methyl-2-oxovalerate + L-glutamate  (intracellular)
   Genes: SSU05_0767

10. (R)-2,3-Dihydroxy-3-methylpentanoate hydro-lyase (MNXR1536_i), EC 4.2.1.9
   H2O + (S)-3-methyl-2-oxovalerate <-> (2R,3R)-2,3-dihydroxy-3-methylpentanoate  (intracellular)
   Genes: SSU05_1892 or MetaCyc_GHI8_1952_MONOMER

11. (R)-2,3-Dihydroxy-3-methylpentanoate:NADP+ oxidoreductase (isomerizing) (MNXR15892_i), EC 1.1.1.86
   H(+) + (R)-3-hydroxy-3-methyl-2-oxopentanoate + NADPH <-> (2R,3R)-2,3-dihydroxy-3-methylpentanoate + NADP(+)  (intracellular)
   Genes: SSU05_1886

12. (R)-2,3-Dihydroxy-3-methylbutanoate:NADP+ oxidoreductase (isomerizing) (MNXR15675_i), EC 1.1.1.86
   H(+) + 3-hydroxy-3-methyl-2-oxobutanoate + NADPH <-> NADP(+) + 2,3-dihydroxy-3-methylbutanoate  (intracellular)
   Genes: SSU05_1886

13. 2,3-Dihydroxy-3-methylbutanoate hydro-lyase (MNXR1535_i), EC 4.2.1.9
   2,3-dihydroxy-3-methylbutanoate <-> H2O + 3-methyl-2-oxobutanoate  (intracellular)
   Genes: SSU05_1892 or MetaCyc_GHI8_1952_MONOMER

14. acetyl-CoA:3-methyl-2-oxobutanoate C-acetyltransferase (thioester-hydrolysing, carboxymethyl-forming) (MNXR3135_i), EC 2.3.3.13, 4.1.3.12
   H2O + acetyl-CoA(4-) + 3-methyl-2-oxobutanoate <-> H(+) + CoA + (2S)-2-isopropylmalate(2-)  (intracellular)
   Genes: SSU05_1949 or MetaCyc_GHI8_2009_MONOMER

15. L-Valine:pyruvate aminotransferase (MNXR5342_i), EC 2.6.1.66
   3-methyl-2-oxobutanoate + L-alanine zwitterion <-> L-valine zwitterion + pyruvate  (intracellular)
   Genes: SSU05_0349 or SSU05_0767

16. pyruvate:2-oxobutanoate acetaldehydetransferase (decarboxylating) (MNXR385_i), EC 2.2.1.6, 4.1.3.18
   H(+) + 2-oxobutanoate + pyruvate <-> (S)-2-hydroxy-2-ethyl-3-oxobutanoate + CO(2)  (intracellular)
   Genes: SSU05_1887 or MetaCyc_GHI8_1947_MONOMER

17. (S)-2-Aceto-2-hydroxybutanoate:NADP+ oxidoreductase (isomerizing) (MNXR15893_i), EC 1.1.1.86, 5.4.99.3
   (S)-2-hydroxy-2-ethyl-3-oxobutanoate <-> (R)-3-hydroxy-3-methyl-2-oxopentanoate  (intracellular)
   Genes: SSU05_1886

18. pyruvate:pyruvate acetaldehydetransferase (decarboxylating) (MNXR392_i), EC 2.2.1.6, 4.1.3.18
   H(+) + 2 pyruvate <-> CO(2) + 2-acetyllactate  (intracellular)
   Genes: SSU05_1887 or MetaCyc_GHI8_1947_MONOMER

19. 2-Acetolactate methylmutase (MNXR6714_i), EC 1.1.1.86, 5.4.99.3
   3-hydroxy-3-methyl-2-oxobutanoate <-> 2-acetyllactate  (intracellular)
   Genes: SSU05_1886

20. R01652 (MNXR3962_i), EC 1.1.1.85
   H(+) + (2S)-2-isopropyl-3-oxosuccinate(2-) <-> CO(2) + 4-methyl-2-oxopentanoate  (intracellular)
   Genes: SSU05_1948

21. L-Valine:NAD+ oxidoreductase(deaminating) (MNXR14818_i), EC 1.4.1.23, 1.4.1.9
   H(+) + NADH(2-) + NH4(+) + 3-methyl-2-oxobutanoate <-> L-valine zwitterion + H2O + NAD(+)  (intracellular)
   Genes: SSU05_0349 or SSU05_0767

22. L-Isoleucine:NAD+ oxidoreductase(deaminating) (MNXR14982_i), EC 1.4.1.9
   H2O + L-isoleucine zwitterion + NAD(+) <-> H(+) + NADH(2-) + NH4(+) + (S)-3-methyl-2-oxovalerate  (intracellular)
   Genes: SSU05_0767

23. L-threonine ammonia-lyase (2-oxobutanoate-forming) (MNXR5058_i), EC 4.3.1.19
   NH4(+) + 2-oxobutanoate <-> L-threonine zwitterion  (intracellular)
   Genes: SSU05_1885 or MetaCyc_GHI8_1945_MONOMER

24. (R)-2-Methylmalate hydro-lyase (MNXR7636_i), EC 4.2.1.35
   H2O + citraconate(2-) <-> D-citramalate(2-)  (intracellular)
   Genes: SSU05_1946 or SSU05_1947